methylglyoxal degradation V in an organism or community that the file does not name
Subsystem of C_acetobutylicum (DriesClose/Validation-PaRMMoSaHN), a genome-scale metabolic model of an organism or community that the file does not name. It holds 6 reactions and 3 genes.

reaction | equation | compartment | EC | gene rule | PMID
lactaldehyde:NADP+ oxidoreductase | NADP + Lactaldehyde <=> H+ + NADPH + 2-Oxopropanal | cytosol | 1.1.1.283 | BCPNCO_10105 | -
Pyruvaldehyde:NAD+ oxidoreductase | H2O + NAD + 2-Oxopropanal => 2 H+ + Pyruvate + NADH | cytosol | 1.2.1.22 | BCPNCO_18690 | -
(S)-Lactaldehyde:NADP+ oxidoreductase | H+ + NADPH + 2-Oxopropanal => NADP + L-Lactaldehyde | cytosol | 1.1.1.283 | BCPNCO_10105 | -
(S)-lactaldehyde:NAD+ oxidoreductase | H2O + NAD + L-Lactaldehyde => 2 H+ + NADH + L-Lactate | cytosol | 1.2.1.21 | BCPNCO_18690 | -
(S)-Lactate:ferricytochrome-c 2-oxidoreductase | 2 Cytochrome c3+ + L-Lactate => 2 H+ + Pyruvate + 2 Cytochrome c2+ | cytosol | 1.1.2.3 | BCPNCO_18250 | -
lactaldehyde:NADP+ oxidoreductase | NADP + D-Lactaldehyde <=> H+ + NADPH + 2-Oxopropanal | cytosol | 1.1.1.283 | BCPNCO_10105 | -